A KEGG organism pathway
Organism: Wolbachia endosymbiont of Frankliniella intonsa (Prokaryotes > Bacteria > Alphaproteobacteria > Wolbachia)
The steps and any description are KEGG's general ones. This genome's genes are matched to them by orthology.

[Reaction sequence 1]
1) L-Proline => (S)-1-Pyrroline-5-carboxylate. L-Proline + Quinone <=> (S)-1-Pyrroline-5-carboxylate + Hydroquinone (R01253, EC 1.5.5.2). Catalysed by RHH-type transcriptional regulator, proline utilization regulon repressor / proline dehydrogenase / delta 1-pyrroline-5-carboxylate dehydrogenase: putA (M3L71_00585).
2) (S)-1-Pyrroline-5-carboxylate <=> L-Glutamate 5-semialdehyde. L-Glutamate 5-semialdehyde <=> (S)-1-Pyrroline-5-carboxylate + H2O (R03314). Non-enzymatic.
3) L-Glutamate 5-semialdehyde => L-Glutamate. L-Glutamate 5-semialdehyde + NADP+ + H2O <=> L-Glutamate + NADPH + H+ (R13148, EC 1.2.1.88). Catalysed by RHH-type transcriptional regulator, proline utilization regulon repressor / proline dehydrogenase / delta 1-pyrroline-5-carboxylate dehydrogenase: putA.

[Further reactions]
* L-Glutamate 5-semialdehyde => L-Glutamate. L-Glutamate 5-semialdehyde + NAD+ + H2O <=> L-Glutamate + NADH + H+ (R00245, EC 1.2.1.88). Catalysed by RHH-type transcriptional regulator, proline utilization regulon repressor / proline dehydrogenase / delta 1-pyrroline-5-carboxylate dehydrogenase: putA.
* (S)-1-Pyrroline-5-carboxylate => L-Glutamate. (S)-1-Pyrroline-5-carboxylate + NAD+ + 2 H2O <=> L-Glutamate + NADH + H+ (R00707, EC 1.2.1.88). Catalysed by RHH-type transcriptional regulator, proline utilization regulon repressor / proline dehydrogenase / delta 1-pyrroline-5-carboxylate dehydrogenase: putA.
* L-4-Hydroxyglutamate semialdehyde => L-erythro-4-Hydroxyglutamate. L-erythro-4-Hydroxyglutamate + NADH + H+ <=> L-4-Hydroxyglutamate semialdehyde + NAD+ + H2O (R05051, EC 1.2.1.88). Catalysed by RHH-type transcriptional regulator, proline utilization regulon repressor / proline dehydrogenase / delta 1-pyrroline-5-carboxylate dehydrogenase: putA.
* L-erythro-4-Hydroxyglutamate => (4R)-4-Hydroxy-2-oxoglutarate. L-erythro-4-Hydroxyglutamate + 2-Oxoglutarate <=> (4R)-4-Hydroxy-2-oxoglutarate + L-Glutamate (R05052, EC 2.6.1.1). Catalysed by aspartate aminotransferase: M3L71_00475.
* L-1-Pyrroline-3-hydroxy-5-carboxylate => L-erythro-4-Hydroxyglutamate. L-1-Pyrroline-3-hydroxy-5-carboxylate + NAD+ + 2 H2O <=> L-erythro-4-Hydroxyglutamate + NADH + H+ (R04444, EC 1.2.1.88). Catalysed by RHH-type transcriptional regulator, proline utilization regulon repressor / proline dehydrogenase / delta 1-pyrroline-5-carboxylate dehydrogenase: putA.
* L-1-Pyrroline-3-hydroxy-5-carboxylate => L-erythro-4-Hydroxyglutamate. L-1-Pyrroline-3-hydroxy-5-carboxylate + NADP+ + 2 H2O <=> L-erythro-4-Hydroxyglutamate + NADPH + H+ (R04445, EC 1.2.1.88). Catalysed by RHH-type transcriptional regulator, proline utilization regulon repressor / proline dehydrogenase / delta 1-pyrroline-5-carboxylate dehydrogenase: putA.

This pathway is Arginine and proline metabolism - Wolbachia endosymbiont of Frankliniella intonsa.
KEGG pathway wend00330
Class: Metabolism > Amino acid metabolism

[Modules complete in this genome]
* Proline degradation, proline => glutamate (M00970)
